One subsystem of reduced_model_S5 (LewisLabUCSD/iCHO3K), a genome-scale metabolic model of an organism or community that the file does not name: 1426 reactions and 129 genes (part 1 of 7).

reaction | equation | compartment | EC | gene rule | PMID
3-hydroxyacyl-CoA dehydratase (n-C10:0) | (s)-3-hydroxydecanoyl-coa ⇌ h2o + trans-dec-2-enoyl-coa | mitochondrion | - | Ehhadh or Echs1 | -
Trans-Dec-2-Enoyl Coenzyme A Reductase | NADP+ + decanoyl-coa (n-c10:0coa) ⇌ H+ + NADPH + trans-dec-2-enoyl-coa | mitochondrion | - | Pecr or Mecr | -
3-hydroxyacyl-CoA dehydratase (n-3,C10:2) | h2o + 2-trans-7-cis-decadienoyl-coa ⇌ (S)-3-hydroxy-(7Z)-decanoyl-CoA | mitochondrion | - | Hadha | -
3-hydroxyacyl-CoA dehydrogenase (n-3,C10:2) | NAD+ + (S)-3-hydroxy-(7Z)-decanoyl-CoA → H+ + NADH + (S)-3-oxo-(7Z)-decanoyl-CoA | mitochondrion | - | Hadha | -
acetyl-CoA C-acyltransferase (n-3,C10:2) | CoA + (S)-3-oxo-(7Z)-decanoyl-CoA → acetyl-coa + 5-octenoyl coenzyme a | mitochondrion | - | Acaa2 or Hadhb | -
acetyl-CoA C-acyltransferase (n-7,C14:1) | CoA + 3-oxomyrist-7-enoyl coenzyme a ⇌ acetyl-coa + (5z)-dodecenoyl-coa | mitochondrion | - | Acaa2 or Hadhb | -
acetyl-CoA C-acyltransferase (n-9,C18:1) | CoA + 3-ketopalmitoleoyl-CoA ⇌ acetyl-coa + cis-7-tetradecenoyl-CoA | mitochondrion | - | Acaa2 or Hadhb | -
Acetyl Coenzyme A C-Acyltransferase | acetyl-coa + 4z,7z,10z-hexadecatrienoyl coenzyme a ⇌ CoA + 3-oxo-(6Z,9Z,12Z,15Z)-ocatadecatetraenoyl-CoA | mitochondrion | - | Acaa2 | -
acetyl-CoA C-acyltransferase (n-6,C18:3) | CoA + 3-oxo-(6Z,9Z,12Z,15Z)-ocatadecatetraenoyl-CoA → acetyl-coa + 4z,7z,10z-hexadecatrienoyl coenzyme a | mitochondrion | - | Acaa2 or Hadhb or Acaa2 | -
acyl-CoA dehydrogenase (n-6,C16:3) | FAD + 4z,7z,10z-hexadecatrienoyl coenzyme a → FADH2 + (2Z,4Z,7Z,10Z)-hexadecatetraenoyl-CoA | mitochondrion | - | Acadl or Acadvl or Acad9 | -
2,4 Dienoyl-CoA reductase (n-6,C16:3) | H+ + NADPH + (2Z,4Z,7Z,10Z)-hexadecatetraenoyl-CoA ⇌ NADP+ + 3z,7z,10z-hexadecatrienoyl coenzyme a | mitochondrion | - | Decr1 | -
Dodecenoyl-CoA isomerase (n-6,C16:3) | trans,cis,cis-2,7,10-hexadecatrienoyl-coa ⇌ 3z,7z,10z-hexadecatrienoyl coenzyme a | mitochondrion | - | Eci2 or Eci1 | -
2, 4-Dienoyl Coenzyme A Reductase (NADPH) | H+ + NADPH + (2E,4Z,7Z,10Z)-hexadecatetraenoyl-CoA ⇌ NADP+ + 3z,7z,10z-hexadecatrienoyl coenzyme a | mitochondrion | - | Decr1 or Decr2 | -
Fatty Acid Beta Oxidation (C16:4->C16:3), Mitochondrial | H+ + NADPH + (2Z,4Z,7Z,10Z)-hexadecatetraenoyl-CoA → NADP+ + 3,7,10-hexadecatrienoyl coenzyme a | mitochondrion | - | Decr1 | -
Isomerization (C16:3), Mitochondrial | 3,7,10-hexadecatrienoyl coenzyme a → 2,7,10-hexadecatrienoyl coenzyme a | mitochondrion | - | Eci1 | -
Fatty Acid Beta Oxidation (C16:3->C14:2), Mitochondrial | h2o + CoA + NAD+ + 2,7,10-hexadecatrienoyl coenzyme a → acetyl-coa + H+ + NADH + cis,cis-myristo-5,8-dienoyl coenzyme a | mitochondrion | - | Hadha and Hadhb | -
Acetyl Coenzyme A C-Acyltransferase | CoA + 3-oxo-cis-8-tetradecenoyl coenzyme a ⇌ acetyl-coa + cis-6-dodecenoyl coenzyme a | mitochondrion | - | Acaa2 or Hadhb or Scp2 | -
Acyl Coenzyme A Oxidase | o2 + cis-6-dodecenoyl coenzyme a → hydrogen peroxide + (2-trans,6-cis)-dodeca-2,6-dienoyl-CoA | mitochondrion | - | Acox1 | -
Dodecenoyl-CoA isomerase (n-6,C14:2) | (2-trans,6-cis)-dodeca-2,6-dienoyl-CoA ⇌ cis,cis-3,6-dodecadienoyl coenzyme a | mitochondrion | - | Eci2 or Eci1 | -
Beta oxidation of long chain fatty acid | h2o + CoA + NAD+ + cis,cis-3,6-dodecadienoyl coenzyme a → acetyl-coa + H+ + NADH + 4-cis-decenoyl-coa (c10:1 fatty acyl-coa, derived from c18:2) | mitochondrion | - | (Eci1 or LOC100773350) and (Echs1 or Hadh) and Hadha and (Acaa2 or Hadhb) | -
Acetyl Coenzyme A C-Acyltransferase | CoA + 3-oxo-4(r),8-dimethyl-nonanoyl-coa ⇌ acetyl-coa + 2(r),6-dimethyl-heptanoyl coenzyme a | mitochondrion | - | Acaa2 or Hadhb or Scp2 | -
Alpha-Methylacyl Coenzyme A Racemase | 2(s),6-dimethyl-heptanoyl coenzyme a ⇌ 2(r),6-dimethyl-heptanoyl coenzyme a | mitochondrion | - | LOC100758278 | -
Acetyl Coenzyme A C-Acyltransferase | CoA + 3-oxo-4-methyl-pentanoyl coenzyme a ⇌ acetyl-coa + isobutyryl-coa | mitochondrion | - | Acaa2 or Hadhb or Scp2 | -
Beta oxidation of fatty acid | h2o + CoA + NAD+ + NADPH + FAD + 4-cis-decenoyl-coa (c10:1 fatty acyl-coa, derived from c18:2) → acetyl-coa + NADH + NADP+ + FADH2 + octanoyl-coa (n-c8:0coa) | mitochondrion | - | Acadm or Acadl or (Acadvl and Hadha and Hadhb and Decr1 and Eci1) or LOC100773350 or Eci2 | -
Trans-2-enoyl-CoA reductase (NADPH) (C8:0) | H+ + NADPH + (2e)-octenoyl coenzyme a ⇌ NADP+ + octanoyl-coa (n-c8:0coa) | mitochondrion | 1.3.1.38, 1.3.1.8 | Mecr | -
mitochondrial acyl-CoA thioesterase (C8:0) | h2o + octanoyl-coa (n-c8:0coa) → CoA + H+ + octanoate (n-c8:0) | mitochondrion | - | Acot7 or Them4 or Acot13 | -
fatty-acid--CoA ligase (n-C8:0), mitochondrial | CoA + atp c10h12n5o13p3 + octanoate (n-c8:0) → amp c10h12n5o7p + diphosphate + octanoyl-coa (n-c8:0coa) | mitochondrion | - | LOC100767739 or LOC100767354 or Acsm3 or Acsf2 | -
Fatty Acid Beta Oxidation (C8->C6), Mitochondrial | h2o + CoA + NAD+ + FAD + octanoyl-coa (n-c8:0coa) → acetyl-coa + H+ + NADH + FADH2 + hexanoyl-coa (n-c6:0coa) | mitochondrion | - | Acadm and Echs1 and Hadh and Acaa2 | -
Transport of Hexanoyl Coenzyme A (N-C6:0CoA) from Mitochondria into Cytosol | hexanoyl-coa (n-c6:0coa) [mitochondrion] → hexanoyl coenzyme a (n-c6:0coenzyme a) [cytosol] | several | - | Dbi | -
Production of Hexanoylcarnitine | hexanoyl coenzyme a (n-c6:0coenzyme a) + l-carnitine ⇌ CoA + hexanoyl carnitine | cytosol | - | Cpt1a or Cpt1b or Cpt1c | -
acyl-CoA dehydrogenase (n-C6:0) | FAD + hexanoyl-coa (n-c6:0coa) → FADH2 + trans-hex-2-enoyl-coa | mitochondrion | - | Acads or Acadm or Acadsb or Acadl | -
3-hydroxyacyl-CoA dehydratase (n-C6:0) | h2o + trans-hex-2-enoyl-coa ⇌ (S)-3-Hydroxyhexanoyl-CoA | mitochondrion | - | Hadha | -
3-hydroxyacyl-CoA dehydrogenase (n-C6:0) | NAD+ + (S)-3-Hydroxyhexanoyl-CoA → H+ + NADH + 3-oxohexanoyl-coa | mitochondrion | - | Hadha or Ehhadh or Hadh or Hsd17b10 or Hadhb | -
acetyl-CoA C-acyltransferase (n-C6:0) | CoA + 3-oxohexanoyl-coa → acetyl-coa + butanoyl-coa | mitochondrion | - | Acaa2 or Hadhb or Scp2 | -
Dodecenoyl-CoA isomerase (n-3,C8:1) | trans-hex-2-enoyl-coa ⇌ 3-hexenoyl coenzyme a | mitochondrion | - | Eci2 or Eci1 | -
Beta oxidation of fatty acid | h2o + CoA + NAD+ + 3-hexenoyl coenzyme a → acetyl-coa + H+ + NADH + butanoyl-coa | mitochondrion | - | (Eci1 or LOC100773350 or Eci2) and Hadha and Hadhb | -
Trans-Hex-2-Enoyl Coenzyme A Reductase | H+ + NADPH + trans-hex-2-enoyl-coa ⇌ NADP+ + hexanoyl-coa (n-c6:0coa) | mitochondrion | - | Pecr or Mecr | -
Acyl-CoA Oxidase | ubiquinone-10 + hexanoyl-coa (n-c6:0coa) ⇌ ubiquinol-10 + trans-hex-2-enoyl-coa | mitochondrion | - | Acox3 or Acox1 | -
acyl-CoA dehydrogenase (n-C8:0) | FAD + octanoyl-coa (n-c8:0coa) → FADH2 + (2e)-octenoyl coenzyme a | mitochondrion | - | Acadm or Acadl | -
Trans-Oct-2-Enoyl Coenzyme A Reductase | NADP+ + octanoyl-coa (n-c8:0coa) ⇌ H+ + NADPH + (2e)-octenoyl coenzyme a | mitochondrion | - | Pecr or Mecr | -
3-hydroxyacyl-CoA dehydratase (n-C8:0) | h2o + (2e)-octenoyl coenzyme a ⇌ (s)-3-hydroxyoctanoyl-coa | mitochondrion | - | Hadha | -
3-hydroxyacyl-CoA dehydrogenase (n-C8:0) | NAD+ + (s)-3-hydroxyoctanoyl-coa → H+ + NADH + 3-oxo-octanoyl coenzyme a | mitochondrion | - | Hadha or Ehhadh or Hadh or Hsd17b10 or Hadhb | -
acetyl-CoA C-acyltransferase (n-C8:0) | CoA + 3-oxo-octanoyl coenzyme a → acetyl-coa + hexanoyl-coa (n-c6:0coa) | mitochondrion | - | Acaa2 or Hadhb or Scp2 | -
acyl-CoA dehydrogenase (n-6,C10:1) | FAD + 4-cis-decenoyl-coa (c10:1 fatty acyl-coa, derived from c18:2) → FADH2 + 2-trans-4-cis-decadienoyl-coa | mitochondrion | - | Acadl or Acadvl or Acad9 | -
2,4 Dienoyl-CoA reductase (n-6,C10:1) | H+ + NADPH + 2-trans-4-cis-decadienoyl-coa ⇌ NADP+ + trans-3-decenoyl-CoA | mitochondrion | - | Decr1 | -
Beta oxidation fatty acid | h2o + CoA + NAD+ + trans-3-decenoyl-CoA → acetyl-coa + H+ + NADH + octanoyl-coa (n-c8:0coa) | mitochondrion | - | (Eci1 or LOC100773350 or Eci2) and Hadha and Hadhb | -
2, 4-Dienoyl Coenzyme A Reductase (NADPH) | H+ + NADH + 2-trans-4-cis-decadienoyl-coa → NAD+ + trans-3-decenoyl-CoA | mitochondrion | - | Decr1 or Decr2 | -
Acyl Coenzyme A Oxidase | o2 + 4-cis-decenoyl-coa (c10:1 fatty acyl-coa, derived from c18:2) → hydrogen peroxide + 2-trans-4-cis-decadienoyl-coa | mitochondrion | - | Acox1 | -
Isomerization (C12:2), Mitochondrial | cis,cis-3,6-dodecadienoyl coenzyme a → 2,6-dodecadienoyl coenzyme a | mitochondrion | - | Eci1 | -
Fatty Acid Beta Oxidation (C12:2->C10:1), Mitochondrial | h2o + CoA + NAD+ + 2,6-dodecadienoyl coenzyme a → acetyl-coa + H+ + NADH + 4-cis-decenoyl-coa (c10:1 fatty acyl-coa, derived from c18:2) | mitochondrion | - | (Echs1 or Hadh) and Hadha and (Acaa2 or Hadhb) | -
Dodecenoyl Coenzyme A Isomerase | 2 H+ + FAD + cis,cis-3,6-dodecadienoyl coenzyme a → FADH2 + (2-trans,6-cis)-dodeca-2,6-dienoyl-CoA | mitochondrion | - | Ech1 or Eci1 or Eci2 | -
3-hydroxyacyl-CoA dehydratase (n-6,C12:2) | h2o + (2-trans,6-cis)-dodeca-2,6-dienoyl-CoA ⇌ (3s)-3-hydroxydodec-cis-6-enoyl-coa | mitochondrion | - | Hadha | -
3-hydroxyacyl-CoA dehydrogenase (n-6,C12:1) | NAD+ + (3s)-3-hydroxydodec-cis-6-enoyl-coa → H+ + NADH + 3-oxolaur-6-cis-enoyl-coa | mitochondrion | - | Hadha or Hadh | -
acetyl-CoA C-acyltransferase (n-6,C12:1) | CoA + 3-oxolaur-6-cis-enoyl-coa → acetyl-coa + trans4decenoyl coenzyme a | mitochondrion | - | Acaa2 or Hadhb | -
acyl-CoA dehydrogenase (n-6,C10:1) | FAD + trans4decenoyl coenzyme a → FADH2 + cis2trans4decadienoyl coenzyme a | mitochondrion | - | Acadm or Acadl or Acadvl or Acad9 | -
3-hydroxyacyl-CoA dehydrogenase (n-6,C10:1) | H+ + NADH + cis2trans4decadienoyl coenzyme a → NAD+ + trans-3-decenoyl-CoA | mitochondrion | - | Hadha or Hadh | -
acetyl-CoA C-acyltransferase (n-6,C12:1) | CoA + 3-oxolaur-6-cis-enoyl-coa → acetyl-coa + 4-cis-decenoyl-coa (c10:1 fatty acyl-coa, derived from c18:2) | mitochondrion | - | Acaa2 or Hadhb | -
Fatty Acid Beta Oxidation (C14:2->C12:2), Mitochondrial | h2o + CoA + NAD+ + FAD + cis,cis-myristo-5,8-dienoyl coenzyme a → acetyl-coa + H+ + NADH + FADH2 + cis,cis-3,6-dodecadienoyl coenzyme a | mitochondrion | - | Acadvl and Hadha and Hadhb | -
acyl-CoA dehydrogenase (n-6,C14:2) | FAD + cis,cis-myristo-5,8-dienoyl coenzyme a → FADH2 + trans-2-cis,cis-5,8-tetradecatrienoyl coenzyme a | mitochondrion | - | Acadm or Acadl | -
3-hydroxyacyl-CoA dehydratase (n-6,C14:2) | h2o + trans-2-cis,cis-5,8-tetradecatrienoyl coenzyme a ⇌ 3(s)-hydroxy-5z,8z-tetradecadienoyl coenzyme a | mitochondrion | - | Hadha | -
3-hydroxyacyl-CoA dehydrogenase (n-6,C14:2) | NAD+ + 3(s)-hydroxy-5z,8z-tetradecadienoyl coenzyme a → H+ + NADH + 3-oxo-cis,cis-5,8-tetradecadienoyl-coa | mitochondrion | - | Hadha | -
acetyl-CoA C-acyltransferase (n-6,C14:2) | CoA + 3-oxo-cis,cis-5,8-tetradecadienoyl-coa → acetyl-coa + cis,cis-3,6-dodecadienoyl coenzyme a | mitochondrion | - | Acaa2 or Hadhb | -
Dodecenoyl Coenzyme A Isomerase | trans-2-cis,cis-5,8-tetradecatrienoyl coenzyme a ⇌ (3e,5z,8z)-tetradecatrienoyl coenzyme a | mitochondrion | - | Eci1 or Eci2 or Ehhadh | -
RE3000M | (3e,5z,8z)-tetradecatrienoyl coenzyme a ⇌ trans-2-cis,cis-4,8-tetradecatrienoyl coenzyme a | mitochondrion | - | Ech1 | -
2,4-Dienoyl Coenzyme A Reductase (NADPH) | H+ + NADPH + trans-2-cis,cis-4,8-tetradecatrienoyl coenzyme a ⇌ NADP+ + trans-3-cis-8-tetradecadienoyl coenzyme a | mitochondrion | - | Decr1 | -
Dodecenoyl Coenzyme A Isomerase | trans-2-cis-8-tetradecadienoyl coenzyme a ⇌ trans-3-cis-8-tetradecadienoyl coenzyme a | mitochondrion | - | Eci1 or Eci2 or Ehhadh | -
Acyl Coenzyme A Oxidase | o2 + cis,cis-myristo-5,8-dienoyl coenzyme a → hydrogen peroxide + trans-2-cis,cis-5,8-tetradecatrienoyl coenzyme a | mitochondrion | - | Acox1 | -
Beta oxidation of long chain fatty acid | h2o + CoA + NAD+ + NADPH + FAD + 4z,7z,10z-hexadecatrienoyl coenzyme a → acetyl-coa + NADH + NADP+ + FADH2 + cis,cis-myristo-5,8-dienoyl coenzyme a | mitochondrion | - | (Acadvl or Acadl) and (Echs1 or Hadh or Hadha) and (Acaa2 or Hadhb) and (Eci1 or LOC100773350) | -
Medium-Chain Acyl Coenzyme A Dehydrogenase | o2 + 4z,7z,10z-hexadecatrienoyl coenzyme a → hydrogen peroxide + (2E,4Z,7Z,10Z)-hexadecatetraenoyl-CoA | mitochondrion | - | Acadvl or Acadl or Acadm or Acad9 | -
acetyl-CoA C-acyltransferase (n-3,C18:4) | CoA + 3-oxo-(6Z,9Z,12Z,15Z)-ocatadecatetraenoyl-CoA → acetyl-coa + (4Z,7Z,10Z,13Z)-hexadecatetraenoyl-CoA | mitochondrion | - | Acaa2 or Hadhb | -
Beta oxidation of fatty acid | h2o + CoA + NAD+ + NADPH + FAD + (4Z,7Z,10Z,13Z)-hexadecatetraenoyl-CoA → acetyl-coa + NADH + NADP+ + FADH2 + cis,cis,cis-5,8,11-tetradecatrienoyl-coa | mitochondrion | - | (Acadvl or Acadl) and (Echs1 or Hadh or Hadha) and (Acaa2 or Hadhb) and (Eci1 or LOC100773350) and (Eci1 or LOC100773350 or Eci2) | -
acyl-CoA dehydrogenase (n-3,C14:3) | FAD + cis,cis,cis-5,8,11-tetradecatrienoyl-coa → FADH2 + (2Z,5Z,8Z,11Z)-tetradecatetraenoyl-CoA | mitochondrion | - | Acadm or Acadl | -
3-hydroxyacyl-CoA dehydratase (n-3,C14:3) | h2o + (2Z,5Z,8Z,11Z)-tetradecatetraenoyl-CoA ⇌ (S)-3-hydroxy-(5Z,8Z,11Z)-tetradecatrienoyl-CoA | mitochondrion | - | Hadha | -
3-hydroxyacyl-CoA dehydrogenase (n-3,C14:3) | NAD+ + (S)-3-hydroxy-(5Z,8Z,11Z)-tetradecatrienoyl-CoA → H+ + NADH + 3-oxo-(5Z,8Z,11Z)-tetradecatrienoyl-CoA | mitochondrion | - | Hadha | -
acetyl-CoA C-acyltransferase (n-3,C14:3) | CoA + 3-oxo-(5Z,8Z,11Z)-tetradecatrienoyl-CoA → acetyl-coa + cis,cis,cis-3,6,9-dodecatrienoyl-coa | mitochondrion | - | Acaa2 or Hadhb | -
Dodecenoyl-CoA isomerase (n-3,C12:3) | (2e,6z,9z)-dodecatrienoyl-coa ⇌ cis,cis,cis-3,6,9-dodecatrienoyl-coa | mitochondrion | - | Eci2 or Eci1 | -
acyl-CoA dehydrogenase (n-3,C16:4) | FAD + (4Z,7Z,10Z,13Z)-hexadecatetraenoyl-CoA → FADH2 + (2Z,4Z,7Z,10Z,13Z)-hexadecapentenoyl-CoA | mitochondrion | - | Acadl or Acadvl or Acad9 | -
2,4 Dienoyl-CoA reductase (n-3,C16:4) | H+ + NADPH + (2Z,4Z,7Z,10Z,13Z)-hexadecapentenoyl-CoA ⇌ NADP+ + (3Z,7Z,10Z,13Z)-hexadecatetraenoyl-CoA | mitochondrion | - | Decr1 | -
Dodecenoyl-CoA isomerase (n-3,C16:4) | 2,7,10,13-hexadecatetraenoyl coenzyme a ⇌ (3Z,7Z,10Z,13Z)-hexadecatetraenoyl-CoA | mitochondrion | - | Eci2 or Eci1 | -
acyl-CoA dehydrogenase (n-7,C14:1) | FAD + cis-7-tetradecenoyl-CoA ⇌ FADH2 + trans,cis-myristo-2,7-dienoyl coenzyme a | mitochondrion | - | Acadm or Acadl or Acadvl or Acad9 | -
3-hydroxyacyl-CoA dehydratase (n-7,C14:1) | h2o + trans,cis-myristo-2,7-dienoyl coenzyme a ⇌ (S)-3-hydroxy-(7Z)-tetradecenoyl-CoA | mitochondrion | - | Hadha | -
3-hydroxyacyl-CoA dehydrogenase (n-7,C14:1) | NAD+ + (S)-3-hydroxy-(7Z)-tetradecenoyl-CoA ⇌ H+ + NADH + 3-oxomyrist-7-enoyl coenzyme a | mitochondrion | - | Hsd17b10 or Hadha or Hadh | -
Transport of 3-Hydroxytetradecenoyl Coenzyme A from Mitochondria into Cytosol | (S)-3-hydroxy-(7Z)-tetradecenoyl-CoA [mitochondrion] ⇌ (S)-3-hydroxy-(7Z)-tetradecenoyl-CoA [cytosol] | several | - | Dbi | -
Production of 3-Hydroxytetradecenoyl Carnitine | l-carnitine + (S)-3-hydroxy-(7Z)-tetradecenoyl-CoA ⇌ CoA + 3-hydroxy tetradecenoyl-7-carnitine | cytosol | - | Cpt1a or Cpt1b or Cpt1c | -
Excretion of 3-Hydroxy Tetradecenoyl-7-Carnitine | 3-hydroxy tetradecenoyl-7-carnitine [cytosol] → 3-hydroxy tetradecenoyl-7-carnitine [extracellular space] | several | - | LOC100755796 | -
Beta oxidation fatty acid | h2o + CoA + NAD+ + FAD + cis-7-tetradecenoyl-CoA → acetyl-coa + H+ + NADH + FADH2 + (5e)c12:1 fatty acyl-coa, derived from c18:1 | mitochondrion | - | Acadl and Hadha and Hadhb | -
Beta oxidation fatty acid | h2o + CoA + NAD+ + FAD + (5e)c12:1 fatty acyl-coa, derived from c18:1 → acetyl-coa + H+ + NADH + FADH2 + trans-3-decenoyl-CoA | mitochondrion | - | (Acadm or Acadl or Acadvl) and Hadha and Hadhb | -
acyl-CoA dehydrogenase (n-5,C12:1) | FADH2 + (5z)-dodecenoyl-coa ⇌ FAD + trans,cis-dodeca-2,5-dienoyl coenzyme a | mitochondrion | - | Acadl or Acadvl or Acad9 | -
RE2915M | FADH2 + trans,cis-dodeca-2,5-dienoyl coenzyme a ⇌ FAD + (5z)-dodecenoyl-coa | mitochondrion | - | Acadm or Acadl or Acadsb or Acad11 | -
Fatty Acid Beta Oxidation (C12:1->C10:1), Mitochondrial | h2o + CoA + NAD+ + FAD + (5z)-dodecenoyl-coa → acetyl-coa + H+ + NADH + FADH2 + trans-3-decenoyl-CoA | mitochondrion | - | Acadm and Echs1 and Hadh and Acaa2 | -
Dodecenoyl Coenzyme A Isomerase | trans-dodec-2-enoyl-coa ⇌ (5z)-dodecenoyl-coa | mitochondrion | - | Ech1 or Eci1 or Eci2 | -
acyl-CoA dehydrogenase (n-3,C8:1) | FAD + 5-octenoyl coenzyme a → FADH2 + (2e,5z)-octadienoyl-coa | mitochondrion | - | Acads or Acadm or Acadsb or Acadl | -
3-hydroxyacyl-CoA dehydratase (n-3,C8:1) | h2o + (2e,5z)-octadienoyl-coa ⇌ 3(S)-hydroxy-(5Z)-Octenoyl-CoA | mitochondrion | - | Hadha | -
3-hydroxyacyl-CoA dehydrogenase (n-3,C8:1) | NAD+ + 3(S)-hydroxy-(5Z)-Octenoyl-CoA → H+ + NADH + 3-oxo-(5Z)-Octenoyl-CoA | mitochondrion | - | Hadha | -
acetyl-CoA C-acyltransferase (n-3,C8:1) | CoA + 3-oxo-(5Z)-Octenoyl-CoA → acetyl-coa + 3-hexenoyl coenzyme a | mitochondrion | - | Acaa2 or Hadhb | -
Fatty Acid Beta Oxidation (C8:1->C6:1), Mitochondrial | h2o + CoA + NAD+ + FAD + 5-octenoyl coenzyme a → acetyl-coa + H+ + NADH + FADH2 + 3-hexenoyl coenzyme a | mitochondrion | - | Acadm and Echs1 and Hadh and Acaa2 | -
3-hydroxyacyl-CoA dehydratase (n-3,C12:3) | h2o + (2e,6z,9z)-dodecatrienoyl-coa ⇌ (S)-3-hydroxy-(6Z,9Z)-dodecadienoyl-CoA | mitochondrion | - | Hadha | -
3-hydroxyacyl-CoA dehydrogenase (n-3,C12:3) | NAD+ + (S)-3-hydroxy-(6Z,9Z)-dodecadienoyl-CoA → H+ + NADH + (S)-3-hydroxy-(6Z,9Z)-dodecadienoyl-CoA | mitochondrion | - | Hadha | -
acetyl-CoA C-acyltransferase (n-3,C12:3) | CoA + (S)-3-hydroxy-(6Z,9Z)-dodecadienoyl-CoA → acetyl-coa + (4z,7z)-decadienoyl-coa | mitochondrion | - | Acaa2 or Hadhb | -
acyl-CoA dehydrogenase (n-3,C10:2) | FAD + (4z,7z)-decadienoyl-coa → FADH2 + 2-trans-4-cis-7-cis-decatrienoyl-coa | mitochondrion | - | Acadl or Acadvl or Acad9 | -
2,4 Dienoyl-CoA reductase (n-3,C10:2) | H+ + NADPH + 2-trans-4-cis-7-cis-decatrienoyl-coa ⇌ NADP+ + (3z,7z)-decadienoyl-coa | mitochondrion | - | Decr1 | -
Dodecenoyl-CoA isomerase (n-3,C10:2) | 2-trans-7-cis-decadienoyl-coa ⇌ (3z,7z)-decadienoyl-coa | mitochondrion | - | Eci2 or Eci1 | -
3-hydroxyacyl-CoA dehydrogenase (n-C26:0) | NAD+ → H+ + NADH | peroxisome | - | Hsd17b4 or Ehhadh | -
Acetate--CoA ligase | atp c10h12n5o13p3 + 2 H+ + acetate → diphosphate + 5-acetylphosphoadenosine | cytosol | - | Aacs or Acss2 | -
acetyl CoA synthase | CoA + 5-acetylphosphoadenosine → amp c10h12n5o7p + 2 H+ + acetyl-coa | cytosol | - | Aacs or Acss2 | -
acetyl-CoA carboxylase | atp c10h12n5o13p3 + acetyl-coa + bicarbonate → H+ + phosphate + adp c10h12n5o10p2 + malonyl coa c24h33n7o19p3s | cytosol | 6.4.1.2 | Acaca and Acacb | -
fatty-acyl-CoA elongation (n-C20:4CoA) | 3 H+ + 2 NADPH + c20:4-coa + malonyl coa c24h33n7o19p3s → h2o + co2 + 2 NADP+ + CoA + adrenyl coenzyme a | cytosol | - | (Elovl1 or Elovl2 or Elovl4 or Elovl5) and (Hacd1 or Hacd2 or Hacd3 or Hacd4) and Hsd17b12 and Tecr | -
carnitine O-palmitoyltransferase | adrenyl coenzyme a + l-carnitine ⇌ CoA + Docosa-4,7,10,13,16-pentaenoyl carnitine | cytosol | - | Cpt1c or Cpt1b or Cpt1a | -
transport into the mitochondria (carnitine) | Docosa-4,7,10,13,16-pentaenoyl carnitine [cytosol] → Docosa-4,7,10,13,16-pentaenoyl carnitine [mitochondrion] | several | - | Slc25a20 | -
carnitine transferase | CoA + Docosa-4,7,10,13,16-pentaenoyl carnitine → l-carnitine + adrenyl coenzyme a | mitochondrion | - | Cpt2 | -
acyl-CoA dehydrogenase (n-6,C22:4) | FAD + adrenyl coenzyme a → FADH2 + 2e,7z,10z,13z,16z-docosapentaenoyl-coa | mitochondrion | - | Acadvl | -
3-hydroxyacyl-CoA dehydratase (n-6,C22:4) | h2o + 2e,7z,10z,13z,16z-docosapentaenoyl-coa ⇌ 3(s)-hydroxy-cis-15-tetracosaenoyl-coa | mitochondrion | - | Hadha | -
3-hydroxyacyl-CoA dehydrogenase (n-6,C22:4) | NAD+ + 3(s)-hydroxy-cis-15-tetracosaenoyl-coa → H+ + NADH + 3-oxo-cis-15-tetracosaenoyl-coa | mitochondrion | - | Hadha | -
acetyl-CoA C-acyltransferase (n-6,C22:4) | CoA + 3-oxo-cis-15-tetracosaenoyl-coa → acetyl-coa + c20:4-coa | mitochondrion | - | Acaa2 or Hadhb | -
acyl-CoA dehydrogenase (n-6,C20:4) | FAD + c20:4-coa → FADH2 + 2-trans-cis,cis,cis,cis-4,8,11,14-eicosapentaenoyl-coa | mitochondrion | - | Acadvl | -
3-hydroxyacyl-CoA dehydratase (n-6,C20:4) | h2o + 2-trans-cis,cis,cis,cis-4,8,11,14-eicosapentaenoyl-coa ⇌ (S)-3-hyroxy-(5Z,8Z,11Z,14Z)-eicosatetraenoyl-CoA | mitochondrion | - | Hadha | -
3-hydroxyacyl-CoA dehydrogenase (n-6,C20:4) | NAD+ + (S)-3-hyroxy-(5Z,8Z,11Z,14Z)-eicosatetraenoyl-CoA → H+ + NADH + 3-oxo-(5Z,8Z,11Z,14Z)-eicosatetraenoyl-CoA | mitochondrion | - | Hadha | -
acetyl-CoA C-acyltransferase (n-6,C20:4) | CoA + 3-oxo-(5Z,8Z,11Z,14Z)-eicosatetraenoyl-CoA → acetyl-coa + (3Z,6Z,9Z,12Z)-octadecatetraenoyl-CoA | mitochondrion | - | Acaa2 or Hadhb | -
Dodecenoyl-CoA isomerase (n-3,C18:4) | (2Z,6Z,9Z,12Z)-octadecatetraenoyl-CoA ⇌ (3Z,6Z,9Z,12Z)-octadecatetraenoyl-CoA | mitochondrion | - | Eci2 or Eci1 | -
Beta oxidation of long chain fatty acid | h2o + CoA + NAD+ + (3Z,6Z,9Z,12Z)-octadecatetraenoyl-CoA → acetyl-coa + H+ + NADH + 4z,7z,10z-hexadecatrienoyl coenzyme a | mitochondrion | - | (Acadl or Acadvl) and Hadha and Hadhb | -
Beta Oxidation of Long Chain Fatty Acid | 9 h2o + 9 CoA + 9 NAD+ + 5 FAD + c20:4-coa → 10 acetyl-coa + 9 H+ + 9 NADH + 5 FADH2 | mitochondrion | - | Acads or Acads or Acadm or Acadm | -
Beta oxidation of long chain fatty acid | h2o + CoA + NAD+ + FAD + c20:4-coa → acetyl-coa + H+ + NADH + FADH2 + (3Z,6Z,9Z,12Z)-octadecatetraenoyl-CoA | mitochondrion | - | (Acadvl or Acadl) and Hadha and Hadhb | -
Acyl Coenzyme A Oxidase | o2 + c20:4-coa → hydrogen peroxide + 2-trans-cis,cis,cis,cis-4,8,11,14-eicosapentaenoyl coenzyme a | mitochondrion | - | Acox1 | -
2, 4-Dienoyl Coenzyme A Reductase (NADPH) | H+ + NADPH + 2-trans-cis,cis,cis,cis-4,8,11,14-eicosapentaenoyl coenzyme a → NADP+ + trans-3-cis-8,11,14-eicosatetraenoyl coenzyme a | mitochondrion | - | Decr1 or Decr2 | -
Dodecenoyl Coenzyme A Isomerase | trans-3-cis-8,11,14-eicosatetraenoyl coenzyme a → (2E,8Z,11Z,14Z)-icosatetraenoyl-CoA(4-) | mitochondrion | - | Ech1 or Eci1 or Eci2 | -
3-hydroxyacyl-CoA dehydratase (n-6,C20:3) | h2o + (2E,8Z,11Z,14Z)-icosatetraenoyl-CoA(4-) ⇌ 3(s)-hydroxy-dihomo-gama-linolenoyl coenzyme a | mitochondrion | - | Hadha | -
3-hydroxyacyl-CoA dehydrogenase (n-6,C20:3) | NAD+ + 3(s)-hydroxy-dihomo-gama-linolenoyl coenzyme a → H+ + NADH + 3-oxo-dihomo-gama-linolenoyl-coa | mitochondrion | - | Hadha | -
acetyl-CoA C-acyltransferase (n-6,C20:3) | CoA + 3-oxo-dihomo-gama-linolenoyl-coa → acetyl-coa + gamma-linolenoyl-coa | mitochondrion | - | Acaa2 or Hadhb | -
acyl-CoA dehydrogenase (n-6,C18:3) | FAD + gamma-linolenoyl-coa → FADH2 + (2Z,6Z,9Z,12Z)-octadecatetraenoyl-CoA | mitochondrion | - | Acadl or Acadvl or Acad9 | -
3-hydroxyacyl-CoA dehydratase (n-6,C18:3) | h2o + (2Z,6Z,9Z,12Z)-octadecatetraenoyl-CoA ⇌ (S)-3-hydroxy-(6Z,9Z,12Z,15Z)-ocatadecatetraenoyl-CoA | mitochondrion | - | Hadha | -
3-hydroxyacyl-CoA dehydratase (n-3,C18:4) | h2o + (2Z,6Z,9Z,12Z,15Z)-octadecapentenoyl-CoA ⇌ (S)-3-hydroxy-(6Z,9Z,12Z,15Z)-ocatadecatetraenoyl-CoA | mitochondrion | - | Hadha | -
3-hydroxyacyl-CoA dehydrogenase (n-6,C18:3) | NAD+ + (S)-3-hydroxy-(6Z,9Z,12Z,15Z)-ocatadecatetraenoyl-CoA → H+ + NADH + 3-oxo-(6Z,9Z,12Z,15Z)-ocatadecatetraenoyl-CoA | mitochondrion | - | Hadha | -
Fatty Acid Beta Oxidation (C18:4->C16:3), Mitochondrial | h2o + CoA + NAD+ + (2Z,6Z,9Z,12Z)-octadecatetraenoyl-CoA → acetyl-coa + H+ + NADH + 4,7,10-hexadecatrienoyl coenzyme a | mitochondrion | - | Hadha and Hadhb | -
Fatty Acid Beta Oxidation (C16:3->C16:4), Mitochondrial | FAD + 4,7,10-hexadecatrienoyl coenzyme a → FADH2 + (2Z,4Z,7Z,10Z)-hexadecatetraenoyl-CoA | mitochondrion | - | Acadvl or Acadl | -
Beta oxidation of long chain fatty acid | h2o + CoA + NAD+ + FAD + gamma-linolenoyl-coa → acetyl-coa + H+ + NADH + FADH2 + 4z,7z,10z-hexadecatrienoyl coenzyme a | mitochondrion | - | (Acadl or Acadvl) and Hadha and Hadhb | -
Beta Oxidation of Fatty Acid | 5 h2o + 5 CoA + 5 NAD+ + 2 o2 + gamma-linolenoyl-coa → 5 acetyl-coa + 5 H+ + 5 NADH + 2 hydrogen peroxide + octanoyl-coa (n-c8:0coa) | mitochondrion | - | Acadm or Acads | -
Fatty Acid Beta Oxidation (C18:3->C16:3), Mitochondrial | h2o + CoA + NAD+ + FAD + gamma-linolenoyl-coa → acetyl-coa + H+ + NADH + FADH2 + 4,7,10-hexadecatrienoyl coenzyme a | mitochondrion | - | (Acadl or Acadvl) and Hadha and Hadhb | -
Medium-Chain Acyl Coenzyme A Dehydrogenase | FAD + gamma-linolenoyl-coa → FADH2 + 2e,6z,9z,12z-octadecatetraenoyl coenzyme a | mitochondrion | - | Acadvl or Acadl or Acadm or Acad9 | -
Enoyl Coenzyme A Hydratase | h2o + 2e,6z,9z,12z-octadecatetraenoyl coenzyme a → (S)-3-hydroxy-(6Z,9Z,12Z,15Z)-ocatadecatetraenoyl-CoA | mitochondrion | - | Hadha or Echs1 | -
Dodecenoyl-CoA isomerase (n-3,C22:5) | 2e,7z,10z,13z,16z-docosapentaenoyl-coa ⇌ (3Z,7Z,10Z,13Z,16Z)-docosapentaenoyl-CoA | mitochondrion | - | Eci2 or Eci1 | -
2,4 Dienoyl-CoA reductase (n-3,C22:5) | H+ + NADPH + (2Z,4Z,7Z,10Z,13Z,16Z)-docosahexaenoyl-CoA ⇌ NADP+ + (3Z,7Z,10Z,13Z,16Z)-docosapentaenoyl-CoA | mitochondrion | - | Decr1 | -
Beta oxidation of long chain fatty acid | h2o + CoA + NAD+ + FAD + adrenyl coenzyme a → acetyl-coa + H+ + NADH + FADH2 + c20:4-coa | mitochondrion | - | Acadvl and Hadha and Hadhb | -
Enoyl Coenzyme A Hydratase | 10 h2o + 10 CoA + 10 NAD+ + 6 FAD + adrenyl coenzyme a → 11 acetyl-coa + 10 H+ + 10 NADH + 6 FADH2 | mitochondrion | - | Hsd17b10 or Acadvl or Acadl or Acadm or Echs1 or Hadhb or Acaa2 or Acad9 | -
Carnitine O-Acetyltransferase | CoA + tetradecanoylcarnitine ⇌ l-carnitine + tetradecanoyl-coa (n-c14:0coa) | mitochondrion | - | Crat or Cpt2 | -
Transport of 11-Octadecenoyl Carnitine into the Mitochondrial Matrix | CoA + 11-octadecenoyl carnitine ⇌ l-carnitine + cis-vaccenoyl CoA | mitochondrion | - | Cpt2 | -
Palmitoyl-CoA:L-carnitine O-palmitoyltransferase Fatty acid metabolism EC:2.3.1.21 | l-carnitine + palmitoyl-coa (n-c16:0coa) ⇌ CoA + L-Palmitoylcarnitine | mitochondrion | 2.3.1.21 | Cpt1a and Cpt2 | -
C160 transport into the mitochondria | CoA + L-Palmitoylcarnitine → l-carnitine + palmitoyl-coa (n-c16:0coa) | mitochondrion | 2.3.1.21 | Cpt2 | -
Palmitoyl Coenzyme A:L-Carnitine O-Palmitoyltransferase | 2 H+ + l-carnitine + hexadec-2-enoyl-CoA ⇌ CoA + L-Palmitoylcarnitine | mitochondrion | - | Cpt1a or Cpt2 | -
Fatty Acid Beta Oxidation (C16->C16Oh), Mitochondrial | h2o + FAD + palmitoyl-coa (n-c16:0coa) → FADH2 + 3-hydroxyhexadecanoylcoa | mitochondrion | - | Acadvl and Hadha | -
(S)-3-Hydroxyhexadecanoyl-CoA:NAD+ oxidoreductase Fatty acid elongation in mitochondria / Fatty acid metabolism EC:1.1.1.211 EC:1.1.1.35 | NAD+ + 3-hydroxyhexadecanoylcoa → H+ + NADH + 3-oxohexadecanoyl-coa | mitochondrion | - | Hadha or Ehhadh or Hadh | -
myristoyl-CoA:acetylCoA C-myristoyltransferase Fatty acid elongation in mitochondria / Fatty acid metabolism EC:2.3.1.16 | CoA + 3-oxohexadecanoyl-coa → acetyl-coa + tetradecanoyl-coa (n-c14:0coa) | mitochondrion | - | Hadhb or Scp2 | -
acyl-CoA dehydrogenase (n-C14:0) | FAD + tetradecanoyl-coa (n-c14:0coa) → FADH2 + (2e)-tetradecenoyl coenzyme a | mitochondrion | - | Acadm or Acadl or Acadvl or Acad9 | -
3-hydroxyacyl-CoA dehydratase (n-C14:0) | h2o + (2e)-tetradecenoyl coenzyme a ⇌ (s)-3-hydroxytetradecanoyl-coa | mitochondrion | - | Hadha | -
3-hydroxyacyl-CoA dehydrogenase (n-C14:0) | NAD+ + (s)-3-hydroxytetradecanoyl-coa → H+ + NADH + 3-oxotetradecanoyl-coa | mitochondrion | - | Hadha or Ehhadh or Hadh or Hsd17b10 or Hadhb | -
acetyl-CoA C-acyltransferase (n-C14:0) | CoA + 3-oxotetradecanoyl-coa → acetyl-coa + dodecanoyl-coa (n-c12:0coa) | mitochondrion | - | Acaa2 or Hadhb or Scp2 | -
acyl-CoA dehydrogenase (n-C12:0) | FAD + dodecanoyl-coa (n-c12:0coa) → FADH2 + trans-dodec-2-enoyl-coa | mitochondrion | - | Acadm or Acadl or Acadvl | -
3-hydroxyacyl-CoA dehydratase (n-C12:0) | h2o + trans-dodec-2-enoyl-coa ⇌ (s)-3-hydroxydodecanoyl-coa | mitochondrion | - | Hadha | -
3-hydroxyacyl-CoA dehydrogenase (n-C12:0) | NAD+ + (s)-3-hydroxydodecanoyl-coa → H+ + NADH + 3-oxododecanoyl-coa | mitochondrion | - | Hadha or Ehhadh or Hadh or Hsd17b10 or Hadhb | -
acetyl-CoA C-acyltransferase (n-C12:0) | CoA + 3-oxododecanoyl-coa → acetyl-coa + decanoyl-coa (n-c10:0coa) | mitochondrion | - | Acaa2 or Hadhb | -
mitochondrial acyl-CoA thioesterase (C10:0) | h2o + decanoyl-coa (n-c10:0coa) → CoA + H+ + decanoate (n-c10:0) | mitochondrion | - | Acot7 or Them4 or Acot13 | -
fatty-acid--CoA ligase (n-C10:0), mitochondrial | CoA + atp c10h12n5o13p3 + decanoate (n-c10:0) → amp c10h12n5o7p + diphosphate + decanoyl-coa (n-c10:0coa) | mitochondrion | - | LOC100767739 or LOC100755056 or Acsm3 or LOC100767354 or LOC100755162 | -
acyl-CoA dehydrogenase (n-C10:0) | FAD + decanoyl-coa (n-c10:0coa) → FADH2 + trans-dec-2-enoyl-coa | mitochondrion | - | Acadm or Acadl or Acadvl | -
dodecenoyl-Coenzyme A delta isomerase | trans-dodec-2-enoyl-coa ⇌ 3Z-dodecenoyl-CoA | mitochondrion | - | Eci1 or LOC100773350 or Eci2 | -
Beta oxidation fatty acid | h2o + CoA + NAD+ + 3Z-dodecenoyl-CoA → acetyl-coa + H+ + NADH + decanoyl-coa (n-c10:0coa) | mitochondrion | - | (Eci1 or LOC100773350 or Eci2) and Hadha and Hadhb | -
trans-Dodec-2-enoyl-CoA reductase Fatty acid elongation in mitochondria EC:1.3.1.38 | NADP+ + dodecanoyl-coa (n-c12:0coa) ⇌ H+ + NADPH + trans-dodec-2-enoyl-coa | mitochondrion | - | Pecr or Mecr | -
trans-Tetradec-2-enoyl-CoA reductase Fatty acid elongation in mitochondria EC:1.3.1.38 | NADP+ + tetradecanoyl-coa (n-c14:0coa) ⇌ H+ + NADPH + (2e)-tetradecenoyl coenzyme a | mitochondrion | - | Pecr or Mecr | -
(S)-3-Hydroxytetradecanoyl-CoA hydro-lyase Fatty acid elongation in mitochondria / Fatty acid metabolism EC:4.2.1.17 | h2o + (2e)-tetradecenoyl coenzyme a → (s)-3-hydroxytetradecanoyl-coa | mitochondrion | - | Hadha or Echs1 or Ehhadh | -
Beta oxidation of long chain fatty acid | h2o + CoA + NAD+ + FAD + tetradecanoyl-coa (n-c14:0coa) → acetyl-coa + H+ + NADH + FADH2 + dodecanoyl-coa (n-c12:0coa) | mitochondrion | - | Acadl and (Echs1 or Hadh or Hadha) and (Acaa2 or Hadhb) | -
Medium-Chain Acyl Coenzyme A Dehydrogenase | FAD + tetradecanoyl-coa (n-c14:0coa) → FADH2 + (2e)-tetradecenoyl coenzyme a | mitochondrion | - | Acadvl or Acadl or Acadm or Acad9 | -
acyl-CoA dehydrogenase (n-C16:0) | FAD + palmitoyl-coa (n-c16:0coa) → FADH2 + trans-hexadec-2-enoyl-coa | mitochondrion | - | Acadm or Acadl or Acadvl or Acad9 | -
3-hydroxyacyl-CoA dehydratase (n-C16:0) | h2o + trans-hexadec-2-enoyl-coa ⇌ (s)-3-hydroxyhexadecanoyl-coa | mitochondrion | - | Hadha | -
3-hydroxyacyl-CoA dehydrogenase (n-C16:0) | NAD+ + (s)-3-hydroxyhexadecanoyl-coa → H+ + NADH + 3-oxohexadecanoyl-coa | mitochondrion | - | Hsd17b10 or Hadha or Hadh | -
Beta Oxidation Fatty Acid | 4 h2o + 4 CoA + 4 NAD+ + 3 FAD + trans-hexadec-2-enoyl-coa → 4 acetyl-coa + 4 H+ + 4 NADH + 3 FADH2 + octanoyl-coa (n-c8:0coa) | mitochondrion | - | Acadm or Acads | -
Trans-Hexadec-2-Enoyl Coenzyme A Reductase | NADP+ + palmitoyl-coa (n-c16:0coa) ⇌ H+ + NADPH + trans-hexadec-2-enoyl-coa | mitochondrion | - | Pecr or Mecr | -
Palmitoyl Coenzyme A:Oxygen 2-Oxidoreductase | FAD + palmitoyl-coa (n-c16:0coa) → FADH2 + trans-hexadec-2-enoyl-coa | mitochondrion | - | Acadvl or Acadl or Acadm | -
acyl-CoA dehydrogenase (n-c18:1(n-7)) | FAD + cis-vaccenoyl CoA → FADH2 + (2E,9Z)-octadecadienoyl-CoA(4-) | mitochondrion | - | Acadm or Acadl or Acadvl or Acad9 | -
Enoyl Coenzyme A Hydratase | h2o + (2E,9Z)-octadecadienoyl-CoA(4-) → (s)-3-hydroxy-11-cis-octadecenoyl coenzyme a | mitochondrion | - | Hadha or Echs1 | -
3-Hydroxyacyl Coenzyme A Dehydrogenase | NAD+ + (s)-3-hydroxy-11-cis-octadecenoyl coenzyme a → H+ + NADH + (11Z)-3-oxooctadecenoyl-CoA | mitochondrion | - | Hsd17b10 or Hadha or Hadh | -
Acetyl Coenzyme A C-Acyltransferase | CoA + (11Z)-3-oxooctadecenoyl-CoA → acetyl-coa + hexadec-2-enoyl-CoA | mitochondrion | - | Hadha or Hadhb or Acaa2 | -
acyl-CoA dehydrogenase (n-9,C16:1) | FAD + hexadec-2-enoyl-CoA ⇌ FADH2 + trans,cis-hexadeca-2,9-dienoyl coenzyme a | mitochondrion | - | Acadm or Acadl or Acadvl or Acad9 | -
3-hydroxyacyl-CoA dehydratase (n-9,C16:1) | h2o + trans,cis-hexadeca-2,9-dienoyl coenzyme a ⇌ (S)-3-hydroxy-(9Z)-hexadecenoyl-CoA | mitochondrion | - | Echs1 or Hadha or Ehhadh | -
3-hydroxyacyl-CoA dehydrogenase (n-9,C16:1) | NAD+ + (S)-3-hydroxy-(9Z)-hexadecenoyl-CoA ⇌ H+ + NADH + 3-ketopalmitoleoyl-CoA | mitochondrion | - | Hadha or Ehhadh or Hadh or Hsd17b10 or Hadhb | -
mitochondrial acyl-CoA thioesterase (C16:1) | h2o + hexadec-2-enoyl-CoA → CoA + H+ + hexadecenoate (n-c16:1) | mitochondrion | - | Acot7 or Acot9 or Acot13 or Them4 or Them5 or Acot11 | -
Long-Chain-Fatty-Acid- Coenzyme A Ligase | CoA + atp c10h12n5o13p3 + hexadecenoate (n-c16:1) → amp c10h12n5o7p + diphosphate + hexadec-2-enoyl-CoA | mitochondrion | - | Acsl3 | -
Beta oxidation fatty acid | h2o + CoA + NAD+ + hexadec-2-enoyl-CoA → acetyl-coa + H+ + NADH + tetradecanoyl-coa (n-c14:0coa) | mitochondrion | - | Hadha and Hadhb | -
3-hydroxyacyl-CoA dehydratase (n-c18:1(n-7)) | h2o + (2E,9Z)-octadecadienoyl-CoA(4-) ⇌ (S)-3-hyroxy-(9Z)-octadecenoyl-CoA | mitochondrion | - | Hadha or Echs1 or Ehhadh | -
3-hydroxyacyl-CoA dehydrogenase (n-c18:1(n-7)) | NAD+ + (S)-3-hyroxy-(9Z)-octadecenoyl-CoA → H+ + NADH + 3-oxo-(9Z)-octadecenoyl-CoA | mitochondrion | - | Hadha or Ehhadh or Hadh or Hsd17b10 or Hadhb | -
acetyl-CoA C-acyltransferase (n-9,C18:1) | CoA + 3-oxo-(9Z)-octadecenoyl-CoA → acetyl-coa + 7z-hexadecenoyl coenzyme a | mitochondrion | - | Acaa2 or Hadhb | -
Beta oxidation fatty acid | h2o + CoA + NAD+ + FAD + 7z-hexadecenoyl coenzyme a → acetyl-coa + H+ + NADH + FADH2 + (5Z)-tetradecenoyl-CoA(4-) | mitochondrion | - | (Acadvl or Acadl) and Hadha and Hadhb | -
acyl-CoA dehydrogenase (n-5,C14:1) | FAD + (5Z)-tetradecenoyl-CoA(4-) → FADH2 + trans,cis-myristo-2,5-dienoyl coenzyme a | mitochondrion | - | Acadm or Acadl or Acadvl or Acad9 | -
3-hydroxyacyl-CoA dehydratase (n-5,C14:1) | h2o + trans,cis-myristo-2,5-dienoyl coenzyme a ⇌ (3S,5Z)-3-hydroxytetradec-5-enoyl-CoA(4-) | mitochondrion | - | Hadha | -
3-hydroxyacyl-CoA dehydrogenase (n-5,C14:1) | NAD+ + (3S,5Z)-3-hydroxytetradec-5-enoyl-CoA(4-) → H+ + NADH + 3-oxomyrist-5-enoyl coenzyme a | mitochondrion | - | Hadha | -
acetyl-CoA C-acyltransferase (n-5,C14:1) | CoA + 3-oxomyrist-5-enoyl coenzyme a → acetyl-coa + 3Z-dodecenoyl-CoA | mitochondrion | - | Acaa2 or Hadhb | -
acyl-CoA dehydrogenase (n-7,C16:1) | FAD + 7z-hexadecenoyl coenzyme a → FADH2 + trans,cis-hexadeca-2,7-dienoyl coenzyme a | mitochondrion | - | Acadl or Acadvl or Acad9 | -
3-hydroxyacyl-CoA dehydratase (n-7,C16:1) | h2o + trans,cis-hexadeca-2,7-dienoyl coenzyme a ⇌ (s)-3-hydroxy-7-hexadecenoyl coenzyme a | mitochondrion | - | Hadha | -
3-hydroxyacyl-CoA dehydrogenase (n-7,C16:1) | NAD+ + (s)-3-hydroxy-7-hexadecenoyl coenzyme a → H+ + NADH + (7Z)-3-oxohexadecenoyl-CoA(4-) | mitochondrion | - | Hadha | -
acetyl-CoA C-acyltransferase (n-7,C16:1) | CoA + (7Z)-3-oxohexadecenoyl-CoA(4-) → acetyl-coa + (5Z)-tetradecenoyl-CoA(4-) | mitochondrion | - | Acaa2 or Hadhb | -
acetyl-CoA C-acyltransferase (n-c18:1(n-7)) | CoA + 3-oxo-(9Z)-octadecenoyl-CoA → acetyl-coa + hexadec-2-enoyl-CoA | mitochondrion | - | Acaa2 or Hadhb or Scp2 | -
acyl-coenzyme A thioesterase (n-C18:1CoA) | h2o + cis-vaccenoyl CoA → CoA + H+ + trans-vaccenate | mitochondrion | - | Acot7 or Acot11 or Acot13 or Them4 or Them5 | -
Beta oxidation fatty acid | h2o + CoA + NAD+ + FAD + cis-vaccenoyl CoA → acetyl-coa + H+ + NADH + FADH2 + 9e-hexadecenoyl coenzyme a | mitochondrion | - | (Acadl or Acadvl) and Hadha and Hadhb | -
Beta oxidation fatty acid | h2o + CoA + NAD+ + FAD + 9e-hexadecenoyl coenzyme a → acetyl-coa + H+ + NADH + FADH2 + cis-7-tetradecenoyl-CoA | mitochondrion | - | (Acadvl or Acadl) and Hadha and Hadhb | -
Fatty Acid Beta Oxidation (C18:1->C16:1), Mitochondrial | h2o + CoA + NAD+ + FAD + cis-vaccenoyl CoA → acetyl-coa + H+ + NADH + FADH2 + hexadec-2-enoyl-CoA | mitochondrion | - | (Acadl or Acadvl) and Hadha and Hadhb | -
carnitine transferase | CoA + Docosa-4,7,10,13,16-pentaenoyl carnitine → l-carnitine + docosa-4,7,10,13,16-pentaenoyl coenzyme a | mitochondrion | - | Cpt2 | -
acyl-CoA dehydrogenase (n-3,C22:5) | FAD + docosa-4,7,10,13,16-pentaenoyl coenzyme a → FADH2 + (2Z,4Z,7Z,10Z,13Z,16Z)-docosahexaenoyl-CoA | mitochondrion | - | Acadvl | -
Beta oxidation of long chain fatty acid | h2o + CoA + NAD+ + NADPH + FAD + docosa-4,7,10,13,16-pentaenoyl coenzyme a → acetyl-coa + NADH + NADP+ + FADH2 + c20:4-coa | mitochondrion | - | Acadvl and Hadha and Hadhb and Decr1 and (Eci1 or LOC100773350 or Eci2) | -
Beta Oxidation of Fatty Acid | 2 h2o + 2 CoA + 2 NAD+ + docosa-4,7,10,13,16-pentaenoyl coenzyme a → 2 acetyl-coa + 2 H+ + 2 NADH + gamma-linolenoyl-coa | mitochondrion | - | Acadm or Acads | -
Beta Oxidation of Long Chain Fatty Acid | h2o + CoA + NAD+ + o2 + docosa-4,7,10,13,16-pentaenoyl coenzyme a → acetyl-coa + H+ + NADH + hydrogen peroxide + timnodonyl coenzyme a | mitochondrion | - | Acads or Acadm | -
acyl-CoA dehydrogenase (n-3,C20:5) | FAD + timnodonyl coenzyme a → FADH2 + (2Z,5Z,8Z,11Z,14Z,17Z)-eicosahexaenoyl-CoA | mitochondrion | - | Acadvl | -
3-hydroxyacyl-CoA dehydratase (n-3,C20:5) | h2o + (2Z,5Z,8Z,11Z,14Z,17Z)-eicosahexaenoyl-CoA ⇌ (S)-3-hyroxy-(5Z,8Z,11Z,14Z,17Z)-eicosapentaenoyl-CoA | mitochondrion | - | Hadha | -
3-hydroxyacyl-CoA dehydrogenase (n-3,C20:5) | NAD+ + (S)-3-hyroxy-(5Z,8Z,11Z,14Z,17Z)-eicosapentaenoyl-CoA → H+ + NADH + 3-oxo-(5Z,8Z,11Z,14Z,17Z)-eicosapentaenoyl-CoA | mitochondrion | - | Hadha | -
acetyl-CoA C-acyltransferase (n-3,C20:5) | CoA + 3-oxo-(5Z,8Z,11Z,14Z,17Z)-eicosapentaenoyl-CoA → acetyl-coa + (3z,6z,9z,12z,15z)-octadecapentaenoyl-coa (c18:5 fatty acyl-coa, derived from c20:5) | mitochondrion | - | Acaa2 or Hadhb | -

Subsystem: FATTY ACID METABOLISM